One subsystem of Path2Models BMID000000141573, a genome-scale metabolic model of Burkholderia mallei (strain ATCC 23344): 2 reactions and 4 genes.
The model assigns no subsystems; reactions are grouped by the KEGG pathway of their KEGG reaction, so a group may be only a fragment of its pathway. Arrows are two-way because the pipeline did not curate directions.

- 2-oxoglutarate + L-tyrosine zwitterion <-> 3-(4-hydroxyphenyl)pyruvate + L-glutamate in the intracellular. L-tyrosine:2-oxoglutarate aminotransferase (EC 2.6.1.1, 2.6.1.5, 2.6.1.57, 2.6.1.9), encoded by BMA2713 or BMA3123 or BMAA0667 or BMAA0879.
- H(+) + H2O + dioxygen + L-tyrosine zwitterion <-> H(+) + NH4(+) + 3-(4-hydroxyphenyl)pyruvate + hydrogen peroxide in the intracellular. L-Tyrosine:oxygen oxidoreductase (deaminating) (EC 1.4.3.2), encoded by BMA2713 or BMA3123 or BMAA0667 or BMAA0879.

Genes: BMA2713, BMA3123, BMAA0667, BMAA0879

Subsystem: Isoquinoline alkaloid biosynthesis